Steroid hormone biosynthesis in Listeria monocytogenes serotype 1/2a str. 10-1321
Subsystem of 1196191.3 (emmamglass/PATHGENN), a genome-scale metabolic model of Listeria monocytogenes serotype 1/2a str. 10-1321. It holds 3 reactions and 2 genes.
The model file names no subsystems; reactions are grouped by the subsystem or pathway that their identifiers have in BiGG, VMH, KEGG or MetaCyc, so a group may be only a fragment of its pathway.
The model names genes by KEGG entries, such as lla:L176238. These are probably homologs, not this organism's own genes.

1. 5alpha-pregnane-3,20-dione:NADP+ 5-oxidoreductase (rxn01583_c), EC 1.3.1.22, 1.3.1.30
   5alpha-Pregnane-3,20-dione + NADP <=> Progesterone + NADPH + H+  (cytosol)
   Genes: lla:L176238

2. 5alpha-Dihydrodeoxycorticosterone:NADP+ 5-oxidoreductase (rxn14322_c), EC 1.3.1.30
   DOC + NADPH + H+ <=> Allopregnane-21-ol-3,20-dione + NADP  (cytosol)
   Genes: lla:L176238

3. Estrone 3-sulfate sulfohydrolase (rxn02798_c), EC 3.1.6.1, 3.1.6.2
   Estrone 3-sulfate + H2O => Estrone + Sulfate + H+  (cytosol)
   Genes: vir:X953_15095

Genes: lla:L176238, vir:X953_15095